EMBL GEMs Acinetobacter junii 65: Methionine Metabolism
Organism: Acinetobacter junii 65
18 reactions and 17 genes.
The model file names no subsystems; reactions are grouped by the subsystem or pathway that their identifiers have in BiGG, VMH, KEGG or MetaCyc, so a group may be only a fragment of its pathway.

- Acetyl-CoA + L-Homoserine <=> Coenzyme A + O Acetyl L homoserine in the cytosol. Homoserine O trans acetylase (EC 2.3.1.31), encoded by metX and WP_039048178.1.
- Hydrogen sulfide + O Acetyl L homoserine => Acetate + H+ + L-Homocysteine in the cytosol. O acetylhomoserine  thiol  lyase (EC 2.5.1.49), encoded by WP_075696017.1.
- S-Adenosyl-L-homocysteine + H2O <=> Adenosine + L-Homocysteine in the cytosol. Adenosylhomocysteinase (EC 3.3.1.1), encoded by WP_005402334.1.
- L-Homocysteine + S-Methyl-L-methionine => H+ + 2 L-Methionine in the cytosol. Homocysteine Methyltransferase (EC 2.1.1.10), no gene assigned.
- ATP + H2O + L-Methionine => S-Adenosyl-L-methionine + Phosphate + Diphosphate in the cytosol. Methionine adenosyltransferase (EC 2.5.1.6), encoded by metK.
- S-Adenosyl-L-methionine + Cytosine <=> S-Adenosyl-L-homocysteine + H+ + 5-Methylcytosine in the cytosol. Cytosine 5 methyltransferase (EC 2.1.1.37), no gene assigned.
- S-Adenosyl-L-homocysteine + H2O => Adenine + S-Ribosyl-L-homocysteine in the cytosol. S-adenosylhomocysteine nucleosidase (EC 3.2.2.9), encoded by WP_004956924.1 or WP_075696880.1.
- S-Ribosyl-L-homocysteine => 4,5-dihydroxy-2,3-pentanedione + L-Homocysteine in the cytosol. S-ribosylhomocysteine cleavage enzyme (EC 4.4.1.21), no gene assigned.
- 4,5-dihydroxy-2,3-pentanedione => H2O + 4-hydroxy-5-methyl-3(2H)-furanone in the cytosol. 4,5-dihydroxy-2,3-pentanedione cyclization (spontaneous), spontaneous (no gene).
- 5-Methyltetrahydrofolate + L-Homocysteine => H+ + L-Methionine + 5,6,7,8-Tetrahydrofolate in the cytosol. Methionine synthase (EC 2.1.1.13), encoded by WP_075696253.1.
- H2O + L-Methionine => 2-Oxobutanoate + Ammonium + Methanethiol in the cytosol. Methionine g lyase (EC 4.4.1.11), encoded by WP_004954447.1.
- Hydrogen peroxide + L-Methionine => H2O + L-Methionine Sulfoxide in the cytosol. Methionine oxidation (spontaneous), spontaneous (no gene).
- L-Methionine Sulfoxide + Reduced thioredoxin => H2O + L-Methionine + Oxidized thioredoxin in the cytosol. L-methionine-S-oxide reductase (EC 1.8.4.14), encoded by WP_001281573.1 or msrA or (trxA and msrA) or (msrA and WP_075696071.1).
- Hydrogen peroxide + L-Methionine => H2O + L-methionine-R-sulfoxide in the cytosol. Methionine oxidation 2 (spontaneous), spontaneous (no gene).
- L-methionine-R-sulfoxide + Reduced thioredoxin => H2O + L-Methionine + Oxidized thioredoxin in the cytosol. L-methionine-R-sulfoxide reductase (EC 1.8.4.14), encoded by WP_001281573.1 or WP_005403705.1 or (trxA and WP_004911848.1) or (WP_004911848.1 and WP_075696071.1).
- 5-Methyltetrahydrofolate + L-Homocysteine => L-Methionine + 5,6,7,8-Tetrahydrofolate in the cytosol. METS (EC 2.1.1.13), encoded by WP_075696253.1.
- L-Cysteine + O Acetyl L homoserine => Acetate + L-Cystathionine + H+ in the cytosol. Metb1 (EC 2.5.1.48), no gene assigned.
- L-Cystathionine + H2O => L-Homocysteine + Ammonium + Pyruvate in the cytosol. Cystathionine b-lyase (EC 4.4.1.8), encoded by WP_039047471.1 or WP_075695986.1.

Genes: WP_005402334.1, WP_004956924.1, WP_075696880.1, WP_075696017.1, WP_039047471.1, WP_075695986.1, metX, WP_039048178.1, metK, WP_004954447.1, WP_075696253.1, WP_001281573.1, msrA, trxA, WP_075696071.1, WP_005403705.1, WP_004911848.1